# Valine, leucine and isoleucine biosynthesis - Chryseobacterium sp.
KEGG pathway chra00290
Organism: Chryseobacterium sp. (Prokaryotes > Bacteria > Bacteroidota > Chryseobacterium)
The steps and any description are KEGG's general ones. This genome's genes are matched to them by orthology.
Only part of this genome's gene assignments is listed here.
Class: Metabolism > Amino acid metabolism

## Reactions
3-Methyl-2-oxobutanoic acid => L-Valine. L-Valine + 2-Oxoglutarate <=> 3-Methyl-2-oxobutanoic acid + L-Glutamate (R01214, EC 2.6.1.42). Catalysed by branched-chain amino acid aminotransferase: F7R58_06540.
(S)-3-Methyl-2-oxopentanoic acid => L-Isoleucine. L-Isoleucine + 2-Oxoglutarate <=> (S)-3-Methyl-2-oxopentanoic acid + L-Glutamate (R02199, EC 2.6.1.42). Catalysed by branched-chain amino acid aminotransferase: F7R58_06540.
L-Leucine <=> 4-Methyl-2-oxopentanoate. L-Leucine + 2-Oxoglutarate <=> 4-Methyl-2-oxopentanoate + L-Glutamate (R01090, EC 2.6.1.42). Catalysed by branched-chain amino acid aminotransferase: F7R58_06540.
